Transport, extracellular in Ureaplasma urealyticum serovar 10 str ATCC 33699
Subsystem of AGORA2 Ureaplasma urealyticum serovar 10 str ATCC 33699, a genome-scale metabolic model of Ureaplasma urealyticum serovar 10 str ATCC 33699, version 2.01. It holds 86 reactions and 20 genes.

1. 2-Demethylmenaquinone 8 uptake via ABC transporter (2DMMQ8abc)
   2-Demethylmenaquinone 8 [extracellular space] + ATP [cytosol] + H2O [cytosol] -> 2-Demethylmenaquinone 8 [cytosol] + ADP [cytosol] + H+ [cytosol] + phosphate [cytosol]

2. acetate transporter (ACtr)
   Acetate [extracellular space] <-> Acetate [cytosol]

3. adenine transport in via proton symport, reversible (ADEt2r)
   Adenine [extracellular space] + H+ [extracellular space] <-> Adenine [cytosol] + H+ [cytosol]

4. L-alanyl-L-aspartate transport via ABC system (ALAASPabc)
   L-alanyl-L-aspartate [extracellular space] + ATP [cytosol] + H2O [cytosol] -> ADP [cytosol] + L-alanyl-L-aspartate [cytosol] + H+ [cytosol] + phosphate [cytosol]
   Genes: UUR10_RS03205 or UUR10_RS03200 or UUR10_RS03185

5. L-alanyl-L-glutamine transport via ABC system (ALAGLNabc)
   L-alanyl-L-glutamine [extracellular space] + ATP [cytosol] + H2O [cytosol] -> ADP [cytosol] + L-alanyl-L-glutamine [cytosol] + H+ [cytosol] + phosphate [cytosol]
   Genes: UUR10_RS03205 or UUR10_RS03200 or UUR10_RS03185

6. L-alanyl-L-glutamate transport via ABC system (ALAGLUabc)
   L-alanyl-L-glutamate [extracellular space] + ATP [cytosol] + H2O [cytosol] -> ADP [cytosol] + L-alanyl-L-glutamate [cytosol] + H+ [cytosol] + phosphate [cytosol]
   Genes: UUR10_RS03205 or UUR10_RS03200 or UUR10_RS03185

7. L-alanylglycine transport via ABC system (ALAGLYabc)
   L-alanylglycine [extracellular space] + ATP [cytosol] + H2O [cytosol] -> ADP [cytosol] + L-alanylglycine [cytosol] + H+ [cytosol] + phosphate [cytosol]
   Genes: UUR10_RS03205 or UUR10_RS03200 or UUR10_RS03185

8. L-alanyl-L-histidine transport via ABC system (ALAHISabc)
   L-alanyl-L-histidine [extracellular space] + ATP [cytosol] + H2O [cytosol] -> ADP [cytosol] + L-alanyl-L-histidine [cytosol] + H+ [cytosol] + phosphate [cytosol]
   Genes: UUR10_RS03205 or UUR10_RS03200 or UUR10_RS03185

9. L-alanyl-L-leucine transport via ABC system (ALALEUabc)
   L-alanyl-L-leucine [extracellular space] + ATP [cytosol] + H2O [cytosol] -> ADP [cytosol] + L-alanyl-L-leucine [cytosol] + H+ [cytosol] + phosphate [cytosol]
   Genes: UUR10_RS03205 or UUR10_RS03200 or UUR10_RS03185

10. L-alanyl-L-threonine transport via ABC system (ALATHRabc)
   L-alanyl-L-threonine [extracellular space] + ATP [cytosol] + H2O [cytosol] -> ADP [cytosol] + L-alanyl-L-threonine [cytosol] + H+ [cytosol] + phosphate [cytosol]
   Genes: UUR10_RS03205 or UUR10_RS03200 or UUR10_RS03185

11. L-Alanine Reversible Transport via Proton Symport (ALAt2r)
   L-alanine [extracellular space] + H+ [extracellular space] <-> L-alanine [cytosol] + H+ [cytosol]

12. L arginine transport in via proton symport (ARGt2)
   L-arginine [extracellular space] + H+ [extracellular space] -> L-arginine [cytosol] + H+ [cytosol]

13. L-aspartate reversible transport via proton symport (ASPt2r)
   L-aspartate [extracellular space] + H+ [extracellular space] <-> L-aspartate [cytosol] + H+ [cytosol]

14. Calcium transport via proton antiport, irreversible (CAt4i)
   calcium(2+) [extracellular space] + H+ [cytosol] -> calcium(2+) [cytosol] + H+ [extracellular space]

15. cadmium transport out via ABC system (CD2abc1), EC 3.6.3.3, 3.6.3.46
   ATP [cytosol] + Cadmium [cytosol] + H2O [cytosol] -> ADP [cytosol] + Cadmium [extracellular space] + H+ [cytosol] + phosphate [cytosol]
   Genes: UUR10_RS00940

16. L-cysteinylglycine transport via ABC system (CGLYabc)
   ATP [cytosol] + L-cysteinylglycine [extracellular space] + H2O [cytosol] -> ADP [cytosol] + L-cysteinylglycine [cytosol] + H+ [cytosol] + phosphate [cytosol]
   Genes: UUR10_RS03205 or UUR10_RS03200 or UUR10_RS03185

17. CO2 Transporter via Diffusion (CO2t)
   CO2 [extracellular space] <-> CO2 [cytosol]

18. cobalt transport in/out via permease (no H+) (COBALTt5)
   Co2+ [cytosol] <-> Co2+ [extracellular space]

19. deoxyadenosine transport in via proton symport reversible (DADNt2r)
   2-deoxyadenosine [extracellular space] + H+ [extracellular space] <-> 2-deoxyadenosine [cytosol] + H+ [cytosol]

20. deoxycytidine transport in via proton symport reversible (DCYTt2r)
   Deoxycytidine [extracellular space] + H+ [extracellular space] <-> Deoxycytidine [cytosol] + H+ [cytosol]

21. Gemcitabine (2,2-difluorodeoxycytidine) Purine nucleoside ABC transporter (DFDCYTDabc)
   ATP [cytosol] + Gemcitabine [extracellular space] + H2O [cytosol] -> ADP [cytosol] + Gemcitabine [cytosol] + H+ [cytosol] + phosphate [cytosol]

22. 2,2-Difluorodeoxyuridine export (DFDURIte)
   2,2-Difluorodeoxyuridine [cytosol] -> 2,2-Difluorodeoxyuridine [extracellular space]

23. dTTP irreversible uniport (DTTPti)
   dTTP [cytosol] -> dTTP [extracellular space]

24. iron (II) transport via ABC system (FE2abc)
   ATP [cytosol] + Fe2+ [extracellular space] + H2O [cytosol] -> ADP [cytosol] + Fe2+ [cytosol] + H+ [cytosol] + phosphate [cytosol]

25. iron (III) transport via ABC system (FE3abc), EC 3.6.3.30
   ATP [cytosol] + Fe3+ [extracellular space] + H2O [cytosol] -> ADP [cytosol] + Fe3+ [cytosol] + H+ [cytosol] + phosphate [cytosol]

26. Ferrichrome transport via ABC module (FECRMabc)
   ATP [cytosol] + Ferrichrome [extracellular space] + H2O [cytosol] -> ADP [cytosol] + Ferrichrome [cytosol] + H+ [cytosol] + phosphate [cytosol]
   Genes: unknown genes and (UUR10_RS00110 or UUR10_RS00370 or UUR10_RS01785 or UUR10_RS01800 or UUR10_RS02955) and unknown gene

27. iron (III) dicitrate transport via ABC system (FEDCabc)
   ATP [cytosol] + 2 Citrate [extracellular space] + Fe3+ [extracellular space] + H2O [cytosol] -> ADP [cytosol] + 2 Citrate [cytosol] + Fe3+ [cytosol] + H+ [cytosol] + phosphate [cytosol]
   Genes: UUR10_RS00365

28. L-glutamate transport via proton symport, reversible (GLUt2r)
   L-glutamate [extracellular space] + H+ [extracellular space] <-> L-glutamate [cytosol] + H+ [cytosol]

29. Glycyl-L-asparagine transport via ABC system (GLYASNabc)
   ATP [cytosol] + Glycyl-L-asparagine [extracellular space] + H2O [cytosol] -> ADP [cytosol] + Glycyl-L-asparagine [cytosol] + H+ [cytosol] + phosphate [cytosol]
   Genes: UUR10_RS03205 or UUR10_RS03200 or UUR10_RS03185

30. Glycyl-L-aspartate transport via ABC system (GLYASPabc)
   ATP [cytosol] + Glycyl-L-aspartate [extracellular space] + H2O [cytosol] -> ADP [cytosol] + Glycyl-L-aspartate [cytosol] + H+ [cytosol] + phosphate [cytosol]
   Genes: UUR10_RS03205 or UUR10_RS03200 or UUR10_RS03185

31. glycerol-3-phosphate transport in via proton symport (GLYC3Pt)
   Glycerol 3-phosphate [extracellular space] + H+ [extracellular space] <-> Glycerol 3-phosphate [cytosol] + H+ [cytosol]

32. Gly-Cys ABC transporter (GLYCYSabc)
   ATP [cytosol] + Gly-Cys [extracellular space] + H2O [cytosol] -> ADP [cytosol] + Gly-Cys [cytosol] + H+ [cytosol] + phosphate [cytosol]
   Genes: UUR10_RS03205 or UUR10_RS03200 or UUR10_RS03185

33. Glycerol Transport via Channel (GLYCt)
   Glycerol [cytosol] <-> Glycerol [extracellular space]

34. Glycyl-L-glutamine transport via ABC system (GLYGLNabc)
   ATP [cytosol] + Glycyl-L-glutamine [extracellular space] + H2O [cytosol] -> ADP [cytosol] + Glycyl-L-glutamine [cytosol] + H+ [cytosol] + phosphate [cytosol]
   Genes: UUR10_RS03205 or UUR10_RS03200 or UUR10_RS03185

35. Glycyl-L-glutamate transport via ABC system (GLYGLUabc)
   ATP [cytosol] + Glycyl-L-glutamate [extracellular space] + H2O [cytosol] -> ADP [cytosol] + Glycyl-L-glutamate [cytosol] + H+ [cytosol] + phosphate [cytosol]
   Genes: UUR10_RS03205 or UUR10_RS03200 or UUR10_RS03185

36. Transport of Glycylleucine by the Apical Pept1 Amino Acid Transporters (GLYLEUPEPT1tc)
   Glycylleucine [extracellular space] + H+ [extracellular space] -> Glycylleucine [cytosol] + H+ [cytosol]
   Genes: UUR10_RS03205 or UUR10_RS03200 or UUR10_RS03185

37. Glycyl-L-methionine transport via ABC system (GLYMETabc)
   ATP [cytosol] + Glycyl-L-methionine [extracellular space] + H2O [cytosol] -> ADP [cytosol] + Glycyl-L-methionine [cytosol] + H+ [cytosol] + phosphate [cytosol]
   Genes: UUR10_RS03205 or UUR10_RS03200 or UUR10_RS03185

38. Glycyl-L-phenylalanine transport via ABC system (GLYPHEabc)
   ATP [cytosol] + Glycylphenylalanine [extracellular space] + H2O [cytosol] -> ADP [cytosol] + Glycylphenylalanine [cytosol] + H+ [cytosol] + phosphate [cytosol]
   Genes: UUR10_RS03205 or UUR10_RS03200 or UUR10_RS03185

39. Glycyl-L-proline transport via ABC system (GLYPROabc)
   ATP [cytosol] + Glycylproline [extracellular space] + H2O [cytosol] -> ADP [cytosol] + Glycylproline [cytosol] + H+ [cytosol] + phosphate [cytosol]
   Genes: UUR10_RS03205 or UUR10_RS03200 or UUR10_RS03185

40. Glycyl-L-tyrosine transport via ABC system (GLYTYRabc)
   ATP [cytosol] + Glycyl-L-tyrosine [extracellular space] + H2O [cytosol] -> ADP [cytosol] + Glycyl-L-tyrosine [cytosol] + H+ [cytosol] + phosphate [cytosol]
   Genes: UUR10_RS03205 or UUR10_RS03200 or UUR10_RS03185

41. guanosine transport in via proton symport (GSNt2)
   Guanosine [extracellular space] + H+ [extracellular space] -> Guanosine [cytosol] + H+ [cytosol]

42. glutathione transport (GTHRDt2)
   Reduced glutathione [extracellular space] -> Reduced glutathione [cytosol]

43. H2O Transport via Diffusion (H2Ot)
   H2O [extracellular space] <-> H2O [cytosol]

44. Heme transport via ABC system (HEMEti), EC 3.6.3.41
   ATP [cytosol] + H2O [cytosol] + Protoheme [extracellular space] -> ADP [cytosol] + H+ [cytosol] + Protoheme [cytosol] + phosphate [cytosol]

45. Mercury (Hg+2) ABC transporter (HG2abc)
   ATP [cytosol] + H2O [cytosol] + Hg2+ [cytosol] -> ADP [cytosol] + H+ [cytosol] + Hg2+ [extracellular space] + phosphate [cytosol]
   Genes: UUR10_RS00940

46. L-histidine reversible transport via proton symport (HISt2r)
   H+ [extracellular space] + L-histidine [extracellular space] <-> H+ [cytosol] + L-histidine [cytosol]

47. L-isoleucine reversible transport via proton symport (ILEt2r)
   H+ [extracellular space] + L-isoleucine [extracellular space] <-> H+ [cytosol] + L-isoleucine [cytosol]

48. L-leucine reversible transport via proton symport (LEUt2r)
   H+ [extracellular space] + L-leucine [extracellular space] <-> H+ [cytosol] + L-leucine [cytosol]

49. L-lysine reversible transport via proton symport (LYSt2r)
   H+ [extracellular space] + L-lysine [extracellular space] <-> H+ [cytosol] + L-lysine [cytosol]

50. L-methionyl-L-alanine transport via ABC system (METALAabc)
   ATP [cytosol] + H2O [cytosol] + L-methionyl-L-alanine [extracellular space] -> ADP [cytosol] + H+ [cytosol] + L-methionyl-L-alanine [cytosol] + phosphate [cytosol]
   Genes: UUR10_RS03205 or UUR10_RS03200 or UUR10_RS03185

51. L-methionine reversible transport via proton symport (METt2r)
   H+ [extracellular space] + L-methionine [extracellular space] <-> H+ [cytosol] + L-methionine [cytosol]

52. Menaquinone Secretion/ Uptake (Menaquinone 8) (MK8t)
   Menaquinone 8 [cytosol] <-> Menaquinone 8 [extracellular space]

53. manganese transport in via proton symport (MNt2)
   H+ [extracellular space] + Mn2+ [extracellular space] -> H+ [cytosol] + Mn2+ [cytosol]

54. Uptake of Nicotinic Acid (NACUP)
   Nicotinate [extracellular space] -> Nicotinate [cytosol]

55. nark (NARK)
   Nitrite [cytosol] -> Nitrite [extracellular space]

56. Transport of Ammonium ion (NH4tb), EC 3.2.1.18
   Ammonium [extracellular space] <-> Ammonium [cytosol]

57. O2 transport in via diffusion (O2t5i)
   O2 [extracellular space] -> O2 [cytosol]

58. Octadecanoate transport via proton symport (OCDCAt2)
   H+ [extracellular space] + octadecanoate (n-C18:0) [extracellular space] -> H+ [cytosol] + octadecanoate (n-C18:0) [cytosol]

59. Lead (Pb+2) ABC transporter (PBt)
   ATP [cytosol] + H2O [cytosol] + Lead [cytosol] -> ADP [cytosol] + H+ [cytosol] + Lead [extracellular space] + phosphate [cytosol]
   Genes: UUR10_RS00940

60. L-phenylalanine reversible transport via proton symport (PHEt2r)
   H+ [extracellular space] + L-phenylalanine [extracellular space] <-> H+ [cytosol] + L-phenylalanine [cytosol]

61. phosphate transport via ABC system (PIabc), EC 3.6.3.27
   ATP [cytosol] + H2O [cytosol] + phosphate [extracellular space] -> ADP [cytosol] + H+ [cytosol] + 2 phosphate [cytosol]
   Genes: UUR10_RS00925 and UUR10_RS00920 and unknown gene and UUR10_RS00920

62. Pantothenate transport via ECF transporter (PNTOabc)
   ATP [cytosol] + H2O [cytosol] + (R)-Pantothenate [extracellular space] -> ADP [cytosol] + H+ [cytosol] + phosphate [cytosol] + (R)-Pantothenate [cytosol]

63. L-Proline Reversible Transport via Proton Symport (PROt2r)
   H+ [extracellular space] + L-proline [extracellular space] <-> H+ [cytosol] + L-proline [cytosol]

64. Putrescine-ABC transport (PTRCabc), EC 3.6.3.31
   ATP [cytosol] + H2O [cytosol] + Putrescine [extracellular space] -> ADP [cytosol] + H+ [cytosol] + phosphate [cytosol] + Putrescine [cytosol]
   Genes: unknown genes and UUR10_RS00575 and UUR10_RS00570 and UUR10_RS00580 and unknown gene

65. Ubiquinone-8 uptake via ABC transporter (Q8abc)
   ATP [cytosol] + H2O [cytosol] + Ubiquinone-8 [extracellular space] -> ADP [cytosol] + H+ [cytosol] + phosphate [cytosol] + Ubiquinone-8 [cytosol]

66. riboflavin transport in via proton symport reversible (RIBFLVt2r)
   H+ [extracellular space] + Riboflavin [extracellular space] <-> H+ [cytosol] + Riboflavin [cytosol]

67. Siroheme transport via ABC system (SHEMEabc)
   ATP [cytosol] + H2O [cytosol] + Siroheme [extracellular space] -> ADP [cytosol] + H+ [cytosol] + phosphate [cytosol] + Siroheme [cytosol]

68. sulfate transport in via proton symport (SO4t2)
   H+ [extracellular space] + sulfate [extracellular space] <-> H+ [cytosol] + sulfate [cytosol]

69. spermidine transport via ABC system (SPMDabc), EC 3.6.3.31
   ATP [cytosol] + H2O [cytosol] + Spermidine [extracellular space] -> ADP [cytosol] + H+ [cytosol] + phosphate [cytosol] + Spermidine [cytosol]
   Genes: unknown gene and UUR10_RS00580 and UUR10_RS00570 and UUR10_RS00575 and unknown genes

70. Thymidine Transport in via Proton Symport Reversible (THMDt2r)
   H+ [extracellular space] + Thymidine [extracellular space] <-> H+ [cytosol] + Thymidine [cytosol]

71. Thiamine Transport in via Proton Antiport (THMt3)
   H+ [cytosol] + Thiamin [extracellular space] <-> H+ [extracellular space] + Thiamin [cytosol]

72. L-threonine reversible transport via proton symport (THRt2r)
   H+ [extracellular space] + L-threonine [extracellular space] <-> H+ [cytosol] + L-threonine [cytosol]

73. L-tryptophan reversible transport via proton symport (TRPt2r)
   H+ [extracellular space] + L-tryptophan [extracellular space] <-> H+ [cytosol] + L-tryptophan [cytosol]

74. L-tyrosine reversible transport via proton symport (TYRt2r)
   H+ [extracellular space] + L-tyrosine [extracellular space] <-> H+ [cytosol] + L-tyrosine [cytosol]

75. Urea Transport via Facilitate Diffusion (UREAt)
   Urea [extracellular space] <-> Urea [cytosol]

76. L-valine reversible transport via proton symport (VALt2r)
   H+ [extracellular space] + L-valine [extracellular space] <-> H+ [cytosol] + L-valine [cytosol]

77. zinc transport via ABC system (ZNabc), EC 3.6.3.5
   ATP [cytosol] + H2O [cytosol] + Zinc [extracellular space] -> ADP [cytosol] + H+ [cytosol] + phosphate [cytosol] + Zinc [cytosol]
   Genes: unknown genes and UUR10_RS02045

78. Major Facilitator(MFS) TCDB:2.A.1.14.6 (r2137)
   Chloride [extracellular space] <-> Chloride [cytosol]

79. Copper transport via ABC system (Cuabc), EC 3.6.3.4
   ATP [cytosol] + Cu2+ [extracellular space] + H2O [cytosol] -> ADP [cytosol] + Cu2+ [cytosol] + H+ [cytosol] + phosphate [cytosol]
   Genes: UUR10_RS00940

80. Copper export via ATPase (Cut1), EC 3.6.3, 3.6.3.4
   ATP [cytosol] + Cu2+ [cytosol] + H2O [cytosol] -> ADP [cytosol] + Cu2+ [extracellular space] + H+ [cytosol] + phosphate [cytosol]
   Genes: UUR10_RS00940

81. Folate Transport by ABCa11 (FOLABCCte)
   ATP [cytosol] + Folate [cytosol] + H2O [cytosol] -> ADP [cytosol] + Folate [extracellular space] + H+ [cytosol] + phosphate [cytosol]
   Genes: 565575.4.322_25.peg or 565575.4.602_27.peg or 565575.4.610_25.peg

82. Folate Transport via Proton Symport (FOLt)
   Folate [extracellular space] + H+ [extracellular space] <-> Folate [cytosol] + H+ [cytosol]

83. potassium transport via uniport reversible (facilitated diffusion) (Kt1r)
   potassium [extracellular space] <-> potassium [cytosol]

84. potassium proton antiporter irreversible (Kt3)
   H+ [extracellular space] + potassium [cytosol] -> H+ [cytosol] + potassium [extracellular space]

85. magnesium transport via ABC system (MG2abc), EC 3.6.3.2
   ATP [cytosol] + H2O [cytosol] + magnesium [extracellular space] -> ADP [cytosol] + H+ [cytosol] + magnesium [cytosol] + phosphate [cytosol]

86. magnesium transport in/out via permease (no H+) (MGt5)
   magnesium [cytosol] <-> magnesium [extracellular space]
   Genes: WP_012560284.1

Genes: UUR10_RS03205, UUR10_RS03200, UUR10_RS03185, UUR10_RS00940, UUR10_RS00110, UUR10_RS00370, UUR10_RS01785, UUR10_RS01800, UUR10_RS02955, UUR10_RS00365, 565575.4.322_25.peg, 565575.4.602_27.peg, 565575.4.610_25.peg, WP_012560284.1, UUR10_RS00925, UUR10_RS00920, UUR10_RS00575, UUR10_RS00570, UUR10_RS00580, UUR10_RS02045